One subsystem of GFM_MEintmetabat1091_SEED_model (celawson87/reverseEcology), a genome-scale metabolic model of an organism or community that the file does not name: 8 reactions and 5 genes.
The model file names no subsystems; reactions are grouped by the subsystem or pathway that their identifiers have in BiGG, VMH, KEGG or MetaCyc, so a group may be only a fragment of its pathway.

1. 5-amino-6-(5-phosphoribitylamino)uracil:NADP+ 1'-oxidoreductase, EC 1.1.1.193
   5-Amino-6--5-phosphoribitylaminouracil + NADP <=> H+ + 5-Amino-6--5-phosphoribosylaminouracil + NADPH  (cytosol_0)
   Genes: kb|g.236095.CDS.1596

2. GTP 7,8-8,9-dihydrolase (pyrophosphate-forming), EC 3.5.4.25
   3 H2O + GTP => 2,5-Diamino-6-(5'-phosphoribosylamino)-4-pyrimidineone + H+ + PPi + Formate  (cytosol_0)
   Genes: kb|g.236095.CDS.1595

3. 2,5-Diamino-6-hydroxy-4-(5-phosphoribosylamino)-pyrimidine, EC 3.5.4.26
   2,5-Diamino-6-(5'-phosphoribosylamino)-4-pyrimidineone + H+ + H2O => 5-Amino-6--5-phosphoribosylaminouracil + NH3  (cytosol_0)
   Genes: kb|g.236095.CDS.1596 and kb|g.236095.CDS.1596

4. 3,4-Dihydroxy-2-butanone 4-phosphate synthase, EC 4.1.99.12
   D-Ribulose5-phosphate => H+ + 3-4-dihydroxy-2-butanone4-phosphate + Formate  (cytosol_0)
   Genes: kb|g.236095.CDS.1595 and kb|g.236095.CDS.1595

5. 6,7-Dimethyl-8-(1-D-ribityl)lumazine:6,7-dimethyl-8-(1-D-ribityl), EC 2.5.1.9
   4--1-D-Ribitylamino-5-aminouracil + 3-4-dihydroxy-2-butanone4-phosphate <=> 6-7-Dimethyl-8--1-D-ribityllumazine + H+ + 2 H2O + Phosphate  (cytosol_0)
   Genes: kb|g.236095.CDS.1594

6. 6,7-Dimethyl-8-(1-D-ribityl)lumazine:6,7-dimethyl-8-(1-D-ribityl), EC 2.5.1.9
   2 6-7-Dimethyl-8--1-D-ribityllumazine => 4--1-D-Ribitylamino-5-aminouracil + Riboflavin  (cytosol_0)
   Genes: kb|g.236095.CDS.344

7. ATP:riboflavin 5'-phosphotransferase, EC 2.7.1.26
   ATP + Riboflavin <=> FMN + ADP  (cytosol_0)
   Genes: kb|g.236095.CDS.348 and kb|g.236095.CDS.348

8. ATP:FMN adenylyltransferase, EC 2.7.7.2
   ATP + FMN => FAD + PPi  (cytosol_0)
   Genes: kb|g.236095.CDS.348 and kb|g.236095.CDS.348

Subsystem: Riboflavin metabolism